Lactobacillus pentosus KCA1 (Tjmoutinho/Lactobacillus): Starch and sucrose metabolism
Organism: Lactiplantibacillus pentosus KCA1
11 reactions and 13 genes.
The model file names no subsystems; reactions are grouped by the subsystem or pathway that their identifiers have in BiGG, VMH, KEGG or MetaCyc, so a group may be only a fragment of its pathway.

1. ATP:alpha-D-glucose-1-phosphate adenylyltransferase, EC 2.7.7.27
   ATP + Glucose-1-phosphate ⇌ PPi + ADPglucose  (cytosol)
   Genes: 1136177_._4_._peg_._638 and 1136177_._4_._peg_._639

2. alpha,alpha-Trehalose:orthophosphate beta-D-glucosyltransferase, EC 2.4.1.64
   Phosphate + TRHL ⇌ D-Glucose + beta-D-Glucose 1-phosphate  (cytosol)
   Genes: 1136177_._4_._peg_._1108 or 1136177_._4_._peg_._1631

3. Maltose:phosphate 1-beta-D-glucosyltransferase, EC 2.4.1.8
   Phosphate + Maltose ⇌ D-Glucose + beta-D-Glucose 1-phosphate  (cytosol)
   Genes: 1136177_._4_._peg_._1108 or 1136177_._4_._peg_._1631

4. alpha,alpha-Trehalose-6-phosphate phosphoglucohydrolase, EC 3.2.1.122, 3.2.1.93
   H2O + Trehalose 6-phosphate ⇌ D-Glucose + D-glucose-6-phosphate  (cytosol)
   Genes: 1136177_._4_._peg_._1707 or 1136177_._4_._peg_._2931

5. Maltodextrin glucosidase (maltotriose), EC 2.4.1.8, 3.2.1.20
   H2O + Amylotriose ⇌ D-Glucose + Maltose  (cytosol)
   Genes: 1136177_._4_._peg_._1624 or 1136177_._4_._peg_._1642

6. Dextrin 6-alpha-D-glucanohydrolase, EC 3.2.1.33
   H2O + Starch ⇌ D-Glucose + Amylose  (cytosol)
   Genes: 1136177_._4_._peg_._2952

7. maltose glucohydrolase, EC 3.2.1.20
   H2O + Maltose → 2 D-Glucose  (cytosol)
   Genes: 1136177_._4_._peg_._1624 or 1136177_._4_._peg_._1642

8. beta-D-Glucose 1-phosphate 1,6-phosphomutase, EC 5.4.2.6
   beta-D-Glucose 1-phosphate ⇌ beta-D-Glucose 6-phosphate  (cytosol)
   Genes: (1136177_._4_._peg_._1495 or 1136177_._4_._peg_._1522) or (1136177_._4_._peg_._1495 or 1136177_._4_._peg_._1522)

9. cellobiose glucohydrolase, EC 3.2.1.21
   H2O + CELB → 2 beta-D-Glucose  (cytosol)
   Genes: 1136177_._4_._peg_._2303

10. 3-phospho-D-glyceroyl-phosphate:alpha-D-glucose-1-phosphate 6-phosphotransferase, EC 2.7.1.106
   H+ + Glucose-1-phosphate + 1,3-Bisphospho-D-glycerate ⇌ 3-Phosphoglycerate + alpha-D-glucose-1,6-biphosphate  (cytosol)
   Genes: 1136177_._4_._peg_._1254

11. cellobiose glucohydrolase, EC 3.2.1.21, 3.2.1.74
   H2O + CELB → 2 D-Glucose  (cytosol)
   Genes: 1136177_._4_._peg_._2303